Ribosome - Mesorhizobium sp. WSM4904
KEGG pathway mews03010
Organism: Mesorhizobium sp. WSM4904 (Prokaryotes > Bacteria > Alphaproteobacteria > Mesorhizobium)
The steps and any description are KEGG's general ones. This genome's genes are matched to them by orthology.
Only part of this genome's gene assignments is listed here.
Class: Genetic Information Processing > Translation

## Genes
- rplA (QAZ47_20805): large subunit ribosomal protein L1 [K02863]
- rplJ (QAZ47_20810): large subunit ribosomal protein L10 [K02864]
- rplK (QAZ47_20800): large subunit ribosomal protein L11 [K02867]
- rplN (QAZ47_20920): large subunit ribosomal protein L14 [K02874]
- rplO (QAZ47_20965): large subunit ribosomal protein L15 [K02876]
- rplP (QAZ47_20905): large subunit ribosomal protein L16 [K02878]
- rplQ (QAZ47_20995): large subunit ribosomal protein L17 [K02879]
- rplR (QAZ47_20950): large subunit ribosomal protein L18 [K02881]
- rplT (QAZ47_02890): large subunit ribosomal protein L20 [K02887]
- rplU (QAZ47_07475): large subunit ribosomal protein L21 [K02888]
- rplV (QAZ47_20895): large subunit ribosomal protein L22 [K02890]
- rplX (QAZ47_20925): large subunit ribosomal protein L24 [K02895]
- QAZ47_13015: 50S ribosomal protein L25/general stress protein Ctc [K02897]
- rpmA (QAZ47_07480): large subunit ribosomal protein L27 [K02899]
- rpmB (QAZ47_09180): large subunit ribosomal protein L28 [K02902]
- rpmC (QAZ47_20910): large subunit ribosomal protein L29 [K02904]
- rplC (QAZ47_20870): large subunit ribosomal protein L3 [K02906]
- rpmD (QAZ47_20960): large subunit ribosomal protein L30 [K02907]
- rpmE (QAZ47_07775): large subunit ribosomal protein L31 [K02909]
- rpmF (QAZ47_08355): large subunit ribosomal protein L32 [K02911]
- rpmG (QAZ47_18775): large subunit ribosomal protein L33 [K02913]
- rpmH (QAZ47_03155): large subunit ribosomal protein L34 [K02914]
- rpmI (QAZ47_02885): large subunit ribosomal protein L35 [K02916]
- ykgO (QAZ47_08215): large subunit ribosomal protein L36 [K02919]
- rplE (QAZ47_20930): large subunit ribosomal protein L5 [K02931]
- rplL (QAZ47_20815): large subunit ribosomal protein L7/L12 [K02935]
- rplI (QAZ47_26315): large subunit ribosomal protein L9 [K02939]
- rpsA (QAZ47_01495): small subunit ribosomal protein S1 [K02945]
- rpsK (QAZ47_20985): small subunit ribosomal protein S11 [K02948]
- rpsL (QAZ47_20845): small subunit ribosomal protein S12 [K02950]
- rpsM (QAZ47_20980): small subunit ribosomal protein S13 [K02952]
- rpsN (QAZ47_20935): small subunit ribosomal protein S14 [K02954]
- rpsO (QAZ47_00100): small subunit ribosomal protein S15 [K02956]
- rpsP (QAZ47_04430): small subunit ribosomal protein S16 [K02959]
- rpsQ (QAZ47_20915): small subunit ribosomal protein S17 [K02961]
- rpsR (QAZ47_26310): small subunit ribosomal protein S18 [K02963]
- rpsS (QAZ47_20890): small subunit ribosomal protein S19 [K02965]
- rpsB (QAZ47_20425): small subunit ribosomal protein S2 [K02967]
- rpsU (QAZ47_11300): small subunit ribosomal protein S21 [K02970]
- rpsU (QAZ47_24905): small subunit ribosomal protein S21 [K02970]
- rpsC (QAZ47_20900): small subunit ribosomal protein S3 [K02982]
- rpsD (QAZ47_19450): small subunit ribosomal protein S4 [K02986]
- rpsE (QAZ47_20955): small subunit ribosomal protein S5 [K02988]
- rpsF (QAZ47_26305): small subunit ribosomal protein S6 [K02990]
- rpsG (QAZ47_20850): small subunit ribosomal protein S7 [K02992]
- rpsH (QAZ47_20940): small subunit ribosomal protein S8 [K02994]
- rpsI (QAZ47_21975): small subunit ribosomal protein S9 [K02996]
